A KEGG organism pathway
Organism: Synechococcus sp. KORDI-52 (Prokaryotes > Bacteria > Cyanobacteriota > Synechococcus)
The steps and any description are KEGG's general ones. This genome's genes are matched to them by orthology.

[Reaction sequence 1]
1. Nitrate => Nitrite. Nitrite + H2O + 2 Oxidized ferredoxin <=> Nitrate + 2 Reduced ferredoxin (R00791, EC 1.7.7.2). Catalysed by ferredoxin-nitrate reductase: KR52_02750.
2. Nitrite => Ammonia. Ammonia + 2 H2O + 6 Oxidized ferredoxin <=> Nitrite + 6 Reduced ferredoxin + 6 H+ (R00790, EC 1.7.7.1). Catalysed by ferredoxin-nitrite reductase: nirA (KR52_02680).

[Further reactions]
Ammonia => L-Glutamine. ATP + L-Glutamate + Ammonia <=> ADP + Orthophosphate + L-Glutamine (R00253, EC 6.3.1.2). Catalysed by glutamine synthetase: KR52_10605, KR52_11440.
L-Glutamine => L-Glutamate. 2 L-Glutamate + 2 Oxidized ferredoxin <=> L-Glutamine + 2-Oxoglutarate + 2 Reduced ferredoxin + 2 H+ (R00021, EC 1.4.7.1). Catalysed by glutamate synthase (ferredoxin): KR52_00805.
CO2 => HCO3-. HCO3- + H+ <=> CO2 + H2O (R10092, EC 4.2.1.1). Catalysed by carbonic anhydrase: KR52_02735.
HCO3- + Cyanate => Carbamate. Cyanate + H+ + HCO3- <=> CO2 + Carbamate (R03546, EC 4.2.1.104). Catalysed by cyanate lyase: KR52_02660.
Formamide => Ammonia + Formate. Formamide + H2O <=> Formate + Ammonia (R00524, EC 3.5.1.49). Catalysed by formamidase: KR52_02905, amiF (KR52_02910).

[Other genes on the map]
KR52_02755: MFS transporter [K02575]

Name of this pathway: Nitrogen metabolism - Synechococcus sp. KORDI-52
KEGG pathway synd00910
Class: Metabolism > Energy metabolism

[Modules complete in this genome]
Assimilatory nitrate reduction, nitrate => ammonia (M00531)
